reduced_model_ZeLa_P6_Bio144 (LewisLabUCSD/iCHO3K): GLYOXYLATE AND DICARBOXYLATE METABOLISM
Organism: an organism or community that the file does not name
10 reactions and 30 genes.

- h2o + NAD+ + glyoxylate => 2 H+ + NADH + oxalate in the cytosol. glyoxylate oxidase, encoded by Ldha or Ldhb or Uevld or LOC100751672.
- glyoxylate + H+ + NADPH => NADP+ + glycolate c2h3o3 in the mitochondrion. Glycolate dehydrogenase (NADP), mitochondrial (EC 1.1.1.79), no gene assigned.
- H+ + hydroxypyruvate => co2 + glycolaldehyde in the mitochondrion. hydroxypyruvate decarboxylase, mitochondria (EC 4.1.1.40), no gene assigned.
- h2o + NAD+ + glycolaldehyde => 2 H+ + NADH + glycolate c2h3o3 in the mitochondrion. Glycolaldehyde dehydrogenase, mitochondrial (EC 1.2.1.21), encoded by Aldh7a1 or Aldh1b1 or Aldh2 or Aldh4a1 or Aldh5a1 or Aldh6a1.
- H+ + NADH + hydroxypyruvate => NAD+ + (s)-glycerate in the cytosol. hydroxypyruvate reductase (NADH), encoded by Grhpr or Ldhb or Ldha or LOC100770821.
- H+ + NADH + hydroxypyruvate => NAD+ + d-glycerate in the cytosol. hydroxypyruvate reductase (NADH) (EC 1.1.1.26, 1.1.1.29, 1.1.1.81), encoded by Grhpr or Ldhb or Ldha or LOC100770821.
- atp c10h12n5o13p3 + d-glycerate => H+ + adp c10h12n5o10p2 + d-glycerate 2-phosphate in the cytosol. glycerate kinase (EC 2.7.1.165, 2.7.1.31), encoded by Glyctk.
- atp c10h12n5o13p3 + d-xylulose => H+ + adp c10h12n5o10p2 + d-xylulose 1-phosphate in the cytosol. ketohexokinase (D-xylulose), encoded by Khk.
- d-xylulose 1-phosphate <=> dihydroxyacetone phosphate + glycolaldehyde in the cytosol. D-Fructose 1-phosphate D-glyceraldehyde-3-phosphate-lyase (EC 4.1.2.19), encoded by Aldoa or Aldoc or Aldob or LOC100753853.
- h2o + NAD+ + glycolaldehyde => 2 H+ + NADH + glycolate c2h3o3 in the cytosol. Glycolaldehyde dehydrogenase (EC 1.2.1.21), encoded by Aldh1a3 or LOC100755596 or LOC100761706 or LOC100768654 or LOC100757658 or LOC100757371 or LOC100768367 or Aldh7a1 or Aldh9a1 or Aldh3b2 or Aldh1a2 or LOC100756470 or Aldh8a1.

Genes: Aldoa, Aldoc, Aldob, LOC100753853, Aldh1a3, LOC100755596, LOC100761706, LOC100768654, LOC100757658, LOC100757371, LOC100768367, Aldh7a1, Aldh9a1, Aldh3b2, Aldh1a2, LOC100756470, Aldh8a1, Aldh1b1, Aldh2, Aldh4a1, Aldh5a1, Aldh6a1, Ldha, Ldhb, Uevld, LOC100751672, Glyctk, Grhpr, LOC100770821, Khk